One subsystem of mitocore_updated_15_04 (prashantbajpai/metabolic-model-of-mitochondria), a genome-scale metabolic model of Homo sapiens: 4 reactions.
The model file names no subsystems; reactions are grouped by the subsystem or pathway that their identifiers have in BiGG, VMH, KEGG or MetaCyc, so a group may be only a fragment of its pathway.

- H2O + 2 NAD + UDPglucose → 3 H + 2 NADH + UDP-D-glucuronate in the cytosol. UDPglucose 6-Dehydrogenase (EC 1.1.1.22), no gene assigned.
- D-Fructose 6-phosphate + L-Glutamine → D-Glucosamine 6-phosphate + L-Glutamate in the cytosol. Glutamine-Fructose-6-Phosphate Transaminase (EC 2.6.1.16), no gene assigned.
- N-Acetyl-D-glucosamine 1-phosphate + H + UTP C9H11N2O15P3 → Diphosphate + UDP-N-acetyl-D-glucosamine in the cytosol. UDP-N-Acetylglucosamine Diphosphorylase (EC 2.7.7.23), no gene assigned.
- H2O + 1D-myo-Inositol 1-phosphate → Myo-Inositol + Orthophosphate in the cytosol. Myo-Inositol 1-Phosphatase (EC 3.1.3.25), no gene assigned.

Subsystem: Cell Envelope Biosynthesis